Path2Models BMID000000140244: Toluene degradation
Organism: Rhodobacter sphaeroides (strain KD131 / KCTC 12085)
5 reactions and 11 genes.
The model assigns no subsystems; reactions are grouped by the KEGG pathway of their KEGG reaction, so a group may be only a fragment of its pathway. Arrows are two-way because the pipeline did not curate directions.

1. Toluene,NADPH:oxogen oxidoreductase (3-hydroxylating), EC 1.14.13.-
   H2O + 3-phenylphenol + NADP(+) <=> H(+) + dioxygen + NADPH + toluene  (intracellular)
   Genes: RSKD131_2028

2. toluene,NADH:oxygen oxidoreductase (1,2-hydroxylating), EC 1.14.12.11
   H(+) + NADH(2-) + dioxygen + toluene <=> toluene-cis-1,2-dihydrodiol + NAD(+)  (intracellular)
   Genes: RSKD131_2272

3. R09226, EC 3.1.1.-, 3.1.1.24
   H2O + 4-methyl-3-oxoadipate-enol-lactone <=> H(+) + 4-methyl-3-oxoadipate  (intracellular)
   Genes: MetaCyc_GH1P_576_MONOMER

4. R05599, EC 4.2.1.-
   H2O + (E)-2-benzylidenesuccinyl-CoA(5-) <=> 2-carboxymethyl-3-hydroxyphenylpropionyl-CoA  (intracellular)
   Genes: MetaCyc_GH1P_3206_MONOMER or MetaCyc_GH1P_4274_MONOMER or MetaCyc_GH1P_4372_MONOMER or MetaCyc_GH1P_834_MONOMER or MetaCyc_GH1P_955_MONOMER or MetaCyc_GH1P_1513_MONOMER or MetaCyc_GH1P_2313_MONOMER or MetaCyc_GH1P_2687_MONOMER

5. 4-Hydroxybenzaldehyde:NADP+ oxidoreductase, EC 1.2.1.-, 1.2.1.64, 1.2.1.7
   H2O + NADP(+) + 4-hydroxybenzaldehyde <=> 2 H(+) + 4-hydroxybenzoate + NADPH  (intracellular)